panLactobacillus_iners (korem-lab/pymgpipe): Vitamin B12 metabolism
Organism: an organism or community that the file does not name
9 reactions.

1. adenosylcobyric acid synthase (glutamine-hydrolysing), EC 6.3.5.10
   Adenosyl cobyrinate diamide + 4 ATP + 4 L-glutamine + 4 H2O → adenosyl-cobyric acid + 4 ADP + 4 L-glutamate + 4 H+ + 4 phosphate  (cytosol)

2. Cobinamide adenyltransferase, EC 2.5.1.17
   ATP + Cobinamide + H+ ⇌ Adenosyl cobinamide + triphosphate(5-)  (cytosol)

3. Adenosyl cobinamide kinase, EC 2.7.1.156
   Adenosyl cobinamide + ATP → Adenosyl cobinamide phosphate + ADP + H+  (cytosol)

4. Adenosyl cobinamide phosphate guanyltransferase, EC 2.7.7.62
   Adenosyl cobinamide phosphate + GTP + H+ → Adenosine-GDP-cobinamide + Diphosphate  (cytosol)

5. Adenosylcobalamin 5-phosphate synthase, EC 2.7.8.26
   Adenosine-GDP-cobinamide + N1-(alpha-D-ribosyl)-5,6-dimethylbenzimidazole → Adenosylcobalamin + GMP + H+  (cytosol)

6. Adenosyl cobinamide kinase (GTP)
   Adenosyl cobinamide + GTP → Adenosyl cobinamide phosphate + GDP + H+  (cytosol)

7. Oxygen Independent coproporphyrinogen-III oxidase, EC 1.3.98.3, 1.3.99.22
   2 S-Adenosyl-L-methionine + Coproporphyrinogen III → 2 CO2 + 2 5-Deoxyadenosine + 2 L-methionine + Protoporphyrinogen IX  (cytosol)

8. Cob(II)yrinate a,c-diamide synthase (glutamine-hydrolysing)
   2 ATP + Cobyrinate + 2 L-glutamine + H2O → 2 ADP + Cob(II)yrinate a,c diamide + 2 L-glutamate + H+ + Diphosphate  (cytosol)

9. alpha-ribazole 5-phosphate phosphatase, EC 3.1.3.73
   N1-(5-Phospho-alpha-D-ribosyl)-5,6-dimethylbenzimidazole + H2O → phosphate + N1-(alpha-D-ribosyl)-5,6-dimethylbenzimidazole  (cytosol)